One subsystem of SRR9220652.asm1 (Gibbons-Lab/2021_microbiome_course_data), a genome-scale metabolic model of an organism or community that the file does not name: 4 reactions and 1 gene.
The model file names no subsystems; reactions are grouped by the subsystem or pathway that their identifiers have in BiGG, VMH, KEGG or MetaCyc, so a group may be only a fragment of its pathway.

1. Hydrolysis of galactomannan
   Galactomannan(n=4 repeat units mannose, alpha-1,4 man) + 3 H2O => D-Galactose + 3 D-Mannose  (cytosol)
   Genes: k141_133_29

2. Hydrolysis of galactomannan
   Galactomannan(n=6 repeat units mannose, alpha-1,4 man) + 5 H2O => 2 D-Galactose + 4 D-Mannose  (cytosol)
   Genes: k141_133_29

3. Mannase
   H2O + Mannotriose (beta-1,4) => D-Mannose + Mannobiose (beta-1,4)  (cytosol)

4. Mannase
   H2O + Mannobiose (beta-1,4) => 2 D-Mannose  (cytosol)

Subsystem: Mannan Metabolism